One subsystem of NP_bin_49_pep (JianfengLiu1/Biohydrogen_GEMs_iMeta), a genome-scale metabolic model of an organism or community that the file does not name: 6 reactions and 4 genes.
The model file names no subsystems; reactions are grouped by the subsystem or pathway that their identifiers have in BiGG, VMH, KEGG or MetaCyc, so a group may be only a fragment of its pathway.

- H2O + Two linked disacharide pentapeptide and tripeptide murein units (uncrosslinked, middle of chain) -> D-Alanine + Two linked disacharide tetrapeptide and tripeptide murein units (uncrosslinked, middle of chain) in the periplasm. Murein D,D-carboxypeptidase (murein5p3p) (periplasm) (EC 3.4.16.4), no gene assigned.
- 2 Undecaprenyl-diphospho-N-acetylmuramoyl-(N-acetylglucosamine)-L-ala-D-glu-meso-2,6-diaminopimeloyl-D-ala-D-ala [cytosol] -> 2 H+ [cytosol] + Two linked disacharide pentapeptide murein units (uncrosslinked, middle of chain) [periplasm] + 2 Undecaprenyl diphosphate [cytosol]. Murein polymerizing transglycosylase, encoded by NP_bin_49_GM000237 or NP_bin_49_GM000697 or NP_bin_49_GM001067.
- Two linked disacharide pentapeptide murein units (uncrosslinked, middle of chain) -> D-Alanine + Two disacharide linked murein units, pentapeptide crosslinked tetrapeptide (A2pm->D-ala) (middle of chain) in the periplasm. Murein crosslinking transpeptidase 1A:(A2pm->D-ala) (periplasm), encoded by NP_bin_49_GM001068.
- H2O + Two disacharide linked murein units, pentapeptide crosslinked tetrapeptide (A2pm->D-ala) (middle of chain) -> D-Alanine + Two disacharide linked murein units, tetrapeptide corsslinked tetrapeptide (A2pm->D-ala) (middle of chain) in the periplasm. Murein D,D-carboxypeptidase (murein5px4p) (periplasm) (EC 3.4.16.4), no gene assigned.
- Two linked disacharide pentapeptide murein units (uncrosslinked, middle of chain) -> D-Alanyl-D-alanine + Two disacharide linked murein units, pentapeptide corsslinked tripeptide (A2pm->A2pm) (middle of chain) in the periplasm. Murein crosslinking transpeptidase 1B:(A2pm->A2pm) (periplasm), encoded by NP_bin_49_GM001068.
- H2O + Two disacharide linked murein units, pentapeptide corsslinked tripeptide (A2pm->A2pm) (middle of chain) -> D-Alanyl-D-alanine + Two disacharide linked murein units, tripeptide crosslinked tripeptide (A2pm->A2pm) (middle of chain) in the periplasm. Murein L,D-carboxypeptidase (murein5px3p) (periplasm) (EC 3.4.17.13), no gene assigned.

Genes: NP_bin_49_GM001068, NP_bin_49_GM000237, NP_bin_49_GM000697, NP_bin_49_GM001067

Subsystem: Murein Biosynthesis